Organism: Bos taurus
Category: Metabolic

Summary
A triglyceride (TG, triacylglycerol, TAG, or triacylglyceride) is an ester derived from glycerol and three fatty acids. Triglycerides are the main constituents of body fat in humans and other animals, as well as vegetable fat. They are also present in the blood to enable the bidirectional transference of adipose fat and blood glucose from the liver, and are a major component of human skin oils (Wikipedia). De novo biosynthesis of triglycerides is also known as the phosphatidic acid pathway, and it is mainly associated with the liver and adipose tissue. All membrane-localized enzymes are coloured dark green in the image. First, dihydroxyacetone phosphate (or glycerone phosphate) from glycolysis is used by the cytosolic enzyme glycerol-3-phosphate dehydrogenase [NAD(+)] to synthesize sn-glycerol 3-phosphate. Second, the mitochondrial outer membrane enzyme glycerol-3-phosphate acyltransferase esterifies an acyl-group to the sn-1 position of sn-glycerol 3-phosphate to form 1-acyl-sn-glycerol 3-phosphate (lysophosphatidic acid or LPA). The next three steps are localized to the endoplasmic reticulum membrane. The enzyme 1-acyl-sn-glycerol-3-phosphate acyltransferase converts LPA into phosphatidic acid (1,2-diacyl-sn-glycerol 3-phosphate) by esterifying an acyl-group to the sn-2 position of the glycerol backbone. Next, magnesium-dependent phosphatidate phosphatase catalyzes the conversion of phosphatidic acid into diacylglycerol. Last, the enzyme diacylglycerol O-acyltransferase synthesizes triacylglycerol from diacylglycerol and a fatty acyl-CoA.

Proteins
Glycerol-3-phosphate dehydrogenase [NAD(+)], cytoplasmic (GPD1, Q5EA88); Dihydroxyacetone phosphate acyltransferase (GNPAT, A4IF87); Lipin 1 (LPIN1, E1BPE8); Diacylglycerol O-acyltransferase 1 (DGAT1, Q8MK44); 1-acyl-sn-glycerol-3-phosphate acyltransferase alpha (AGPAT1, Q95JH2)

Metabolites
Coenzyme A; DG(21:0/12:0/0:0); Dihydroxyacetone phosphate; Glycerol 3-phosphate; Heneicosanoyl-CoA; Hydrogen Ion; Isoeicosanoyl-CoA; LPA(21:0/0:0); Lauroyl-CoA; NAD; NADH; PA(21:0/12:0); Phosphate; TG(21:0/12:0/i-20:0); Water

Reactions
1. NADH + Dihydroxyacetone phosphate + Hydrogen Ion => NAD + Glycerol 3-phosphate; catalysed by Glycerol-3-phosphate dehydrogenase [NAD(+)], cytoplasmic (GPD1)
2. Heneicosanoyl-CoA + Glycerol 3-phosphate => Coenzyme A + LPA(21:0/0:0); catalysed by Dihydroxyacetone phosphate acyltransferase (GNPAT)
3. Transport: LPA(21:0/0:0) [Mitochondrial Outer Membrane] => LPA(21:0/0:0) [Endoplasmic Reticulum Membrane]
4. LPA(21:0/0:0) + Lauroyl-CoA => Coenzyme A + PA(21:0/12:0); catalysed by 1-acyl-sn-glycerol-3-phosphate acyltransferase alpha (AGPAT1)
5. Water + PA(21:0/12:0) => DG(21:0/12:0/0:0) + Phosphate; catalysed by Lipin 1 (LPIN1)
6. DG(21:0/12:0/0:0) + Isoeicosanoyl-CoA => Coenzyme A + TG(21:0/12:0/i-20:0); catalysed by Diacylglycerol O-acyltransferase 1 (DGAT1)

Linked pathways
Glycolysis via Dihydroxyacetone phosphate

Pathway: De Novo Triacylglycerol Biosynthesis TG(21:0/12:0/i-20:0) (SMP0109450, PW110493)